AGORA2 Enterococcus faecalis X98: Sphingolipid metabolism
Organism: Enterococcus faecalis X98
6 reactions and 9 genes.

reaction | equation | compartment | EC | gene rule | PMID
AGAGGCERH: N-Acetyl-D-galactosaminyl-(N-acetylneuraminyl)-D-galactosyl-D-glucosylceramide Hydrolase | N-Acetyl-D-galactosaminyl-1,4-beta-N-acetylneuraminyl-2,3-alpha-D- galactosyl-1,4-beta-D-glucosylceramide + H2O <=> N-acetylneuraminate + GA2 | cytosol | - | EFOG_RS15735 or EFOG_RS09050 or EFOG_RS17220 | -
DGALGCH: (N-Acetylneuraminyl)-D-galactosyl-D-glucosylceramide hydrolase | beta-D-Galactosyl-1,4-beta-D-glucosylceramide + N-acetylneuraminate <=> alpha-N-acetylneuraminosyl-(2->3)-beta-D-galactosyl-(1->4)-beta-D-glucosylceramide(1-) + H2O | cytosol | - | EFOG_RS09050 or EFOG_RS15735 or EFOG_RS17220 | -
BGBGCGH: beta-D-Galactosyl-1,4-beta-D-glucosylceramide galactohydrolase | beta-D-Galactosyl-1,4-beta-D-glucosylceramide + H2O <=> D-Galactose + D-glucosyl-N-acylsphingosine | cytosol | - | WP_002357247.1 or EFOG_RS14525 or WP_033591507.1 | -
BGSLGCGH: beta-D-Galactosyl-1,4-beta-D-glucosylceramide galactohydrolase | beta-D-Galactosyl-1,4-beta-D-glucosylceramide + H2O <=> beta D-Galactose + D-glucosyl-N-acylsphingosine | cytosol | - | WP_002357247.1 or EFOG_RS14525 or WP_033591507.1 | -
HMR_0795: Sphingomyelin Phosphodiesterase | H2O + sphingomyelin betaine => choline phosphate(1-) + N-acylsphingosine + H+ | cytosol | 3.1.4.12 | WP_002381172.1 or EFOG_RS09710 or EFOG_RS05670 | -
NEU21: Sialidase, Cytosol (Neu2) | N-acetylneuraminosyl-D-galactosyl-N-acetyl-D-galactosaminyl-(N-acetylneuraminosyl)-D-galactosyl-D-glucosylceramide dianion + H2O => N-acetylneuraminate + ganglioside GM1 | cytosol | - | EFOG_RS17220 or EFOG_RS09050 or EFOG_RS15735 | -

Genes: EFOG_RS15735, EFOG_RS09050, EFOG_RS17220, WP_002357247.1, EFOG_RS14525, WP_033591507.1, WP_002381172.1, EFOG_RS09710, EFOG_RS05670